One subsystem of L_lactis_NZ9000 (DriesClose/Validation-PaRMMoSaHN), a genome-scale metabolic model of an organism or community that the file does not name: 4 reactions and 3 genes.

- 2-Phospho-D-glycerate ⇌ 3-Phosphoglycerate in the cytosol. 2-Phospho-D-glycerate 2,3-phosphomutase (EC 5.4.2.11, 3.1.3.13), encoded by KDHFCO_01880.
- Glyoxalate + L-Serine ⇌ Glycine + Hydroxypyruvate in the cytosol. L-Serine:glyoxylate aminotransferase (EC 2.6.1.45), encoded by KDHFCO_02425.
- H2O + Glycine + 5-10-Methylenetetrahydrofolate ⇌ L-Serine + Tetrahydrofolate in the cytosol. 5,10-Methylenetetrahydrofolate:glycine hydroxymethyltransferase (EC 2.1.2.1), encoded by KDHFCO_02995.
- L-Serine + H4MPT → H2O + Glycine + 5,10-Methylenetetrahydromethanopterin in the cytosol. 5,10-methylenetetrahydromethanopterin:glycine hydroxymethyltransferase (EC 2.1.2.1), encoded by KDHFCO_02995.

Genes: KDHFCO_02425, KDHFCO_02995, KDHFCO_01880

Subsystem: photorespiration II